Glycolysis / Gluconeogenesis in Armatimonadetes bacterium UBA1398
Subsystem of 1953131.0 (lanl/friendlyNets), a genome-scale metabolic model of Armatimonadetes bacterium UBA1398. It holds 9 reactions and 11 genes.
The model file names no subsystems; reactions are grouped by the subsystem or pathway that their identifiers have in BiGG, VMH, KEGG or MetaCyc, so a group may be only a fragment of its pathway.

1. ATP:pyruvate 2-O-phosphotransferase, EC 2.7.1.40
   ATP + Pyruvate → ADP + Phosphoenolpyruvate + H+  (cytosol)
   Genes: MCX8052766.1

2. 2-phospho-D-glycerate hydro-lyase (phosphoenolpyruvate-forming), EC 4.2.1.11
   2-Phospho-D-glycerate ⇌ H2O + Phosphoenolpyruvate  (cytosol)
   Genes: MCX8053069.1 or MCX8052636.1

3. GTP:oxaloacetate carboxy-lyase (adding GTP;phosphoenolpyruvate-forming), EC 4.1.1.32
   Oxaloacetate + GTP → CO2 + GDP + Phosphoenolpyruvate  (cytosol)
   Genes: MCX8052957.1

4. beta-D-Glucose 6-phosphate ketol-isomerase, EC 5.3.1.9
   beta-D-Glucose 6-phosphate ⇌ D-fructose-6-phosphate  (cytosol)
   Genes: MCX8053944.1

5. D-glyceraldehyde-3-phosphate aldose-ketose-isomerase, EC 5.3.1.1
   Glyceraldehyde3-phosphate ⇌ Glycerone-phosphate  (cytosol)
   Genes: MCX8053435.1

6. 2-Phospho-D-glycerate 2,3-phosphomutase, EC 5.4.2.1, 5.4.2.11, 5.4.2.12
   2-Phospho-D-glycerate ⇌ 3-Phosphoglycerate  (cytosol)
   Genes: MCX8052838.1

7. Ethanol:NAD+ oxidoreductase, EC 1.1.1.1, 1.1.1.71
   Ethanol + NAD ⇌ NADH + H+ + Acetaldehyde  (cytosol)
   Genes: MCX8053592.1 or MCX8052982.1

8. pyruvate:thiamin diphosphate acetaldehydetransferase (decarboxylating), EC 1.2.4.1, 2.2.1.6, 4.1.1.1
   TPP + Pyruvate + H+ → 2-Hydroxyethyl-ThPP + CO2  (cytosol)
   Genes: MCX8053326.1 and MCX8053325.1

9. D-glyceraldehyde 3-phosphate:NADP+ oxidoreductase, EC 1.2.1.9
   H2O + NADP + Glyceraldehyde3-phosphate → NADPH + 2 H+ + 3-Phosphoglycerate  (cytosol)

Genes: MCX8052766.1, MCX8052957.1, MCX8053944.1, MCX8053435.1, MCX8052838.1, MCX8053592.1, MCX8052982.1, MCX8053326.1, MCX8053325.1, MCX8053069.1, MCX8052636.1